One subsystem of Path2Models BMID000000142034, a genome-scale metabolic model of Pseudomonas putida (strain W619): 9 reactions and 15 genes.
The model assigns no subsystems; reactions are grouped by the KEGG pathway of their KEGG reaction, so a group may be only a fragment of its pathway. Arrows are two-way because the pipeline did not curate directions.

1. Hydrogen selenide:NADP+ oxidoreductase, EC 1.8.1.2, 1.8.1.9
   2 H(+) + 3 H2O + 3 NADP(+) + hydrogen selenide <-> 5 H(+) + selenous acid + 3 NADPH  (intracellular)
   Genes: PputW619_4408
   KEGG R03596

2. R09367
   H(+) + selenous acid + 4 glutathione <-> glutathione disulfide(2-) + 3 H2O + selenodiglutathione(2-)  (intracellular)
   KEGG R09367

3. ATP:selenide, water phosphotransferase, EC 2.7.9.3
   H2O + ATP + hydrogen selenide <-> H(+) + selenophosphate + AMP + phosphate  (intracellular)
   Genes: PputW619_4363 or MetaCyc_GHHJ_4426_MONOMER
   KEGG R03595

4. selenophosphate:L-seryl-tRNASec selenium transferase, EC 2.9.1.1
   H(+) + phosphate + L-selenocysteinyl-tRNA(Sec) <-> selenophosphate + L-seryl-tRNA(Sec)  (intracellular)
   Genes: PputW619_0548 or MetaCyc_GHHJ_549_MONOMER
   KEGG R08219

5. Selenomethionine methanethiol-lyase (deaminating), EC 4.4.1.1, 4.4.1.11
   NH4(+) + 2-oxobutanoate + methylselenol <-> L-selenomethionine + H2O  (intracellular)
   Genes: PputW619_0915 or PputW619_3903
   KEGG R04770

6. Selenomethionine:tRNAMet ligase (AMP-forming), EC 6.1.1.10
   diphosphate(3-) + AMP + Sem-tRNA(Met) <-> L-selenomethionine + ATP + tRNA(Met)  (intracellular)
   Genes: PputW619_1126
   KEGG R04773

7. 5-methyltetrahydropteroyltri-L-glutamate:L-selenohomocysteine Se-methyltransferase, EC 2.1.1.13, 2.1.1.14
   5 H(+) + L-selenomethionine + tetrahydropteroyltri-L-glutamate(4-) <-> 5 H(+) + selenohomocysteine + 5-methyltetrahydropteroyltri-L-glutamate(4-)  (intracellular)
   Genes: PputW619_0802 or PputW619_1888 or MetaCyc_GHHJ_812_MONOMER
   KEGG R09365

8. ATP:selenate adenylyltransferase, EC 2.7.7.4
   2 H(+) + selenic acid + ATP <-> 2 H(+) + diphosphate(3-) + adenosine 5'-phosphoselenate  (intracellular)
   Genes: PputW619_0910 or PputW619_0911 or MetaCyc_GHHJ_920_MONOMER or MetaCyc_GHHJ_921_MONOMER
   KEGG R04929

9. methaneselenol:NADP+ oxidoreductase, EC 1.8.1.9
   2 H2O + 2 NADP(+) + methylselenol <-> 2 H(+) + Methylselenic acid + 2 NADPH  (intracellular)
   Genes: PputW619_4408
   KEGG R09372

Subsystem: Selenocompound metabolism